Rpom_0 (C-CoMP-STC/rpom-fba): superpathway of pyridoxal 5'-phosphate biosynthesis and salvage
Organism: an organism or community that the file does not name
5 reactions and 7 genes.
The model file names no subsystems; reactions are grouped by the subsystem or pathway that their identifiers have in BiGG, VMH, KEGG or MetaCyc, so a group may be only a fragment of its pathway.

1. D-erythrose 4-phosphate:NAD+ oxidoreductase (ERYTH4PDEHYDROG-RXN), EC 1.2.1.72
   D-erythrose 4-phosphate + NAD+ + H2O → 4-phospho-D-erythronate + NADH + 2 H+  (cytosol)
   Genes: x(481)

2. 4-phospho-D-erythronate:NAD+ 2-oxidoreductase (ERYTHRON4PDEHYDROG-RXN), EC 1.1.1.290
   4-phospho-D-erythronate + NAD+ → (3R)-3-hydroxy-2-oxo-4 phosphooxybutanoate + NADH + H+  (cytosol)
   Genes: x(31)

3. 3-O-phospho-L-serine:2-oxoglutarate aminotransferase (PSERTRANSAMPYR-RXN), EC 2.6.1.52
   (3R)-3-hydroxy-2-oxo-4 phosphooxybutanoate + L-glutamate → 2-oxoglutarate + 4-phosphooxy-L-threonine  (cytosol)
   Genes: x(588)

4. RXN-13179, EC 1.1.1.262
   4-phosphooxy-L-threonine + NAD+ → 3-amino-1-hydroxyacetone 1-phosphate + CO2 + NADH  (cytosol)
   Genes: x(1126) or x(1125)

5. pyridoxine 5'-phosphate synthase (PDXJ-RXN), EC 2.6.99.2
   3-amino-1-hydroxyacetone 1-phosphate + 1-deoxy-D-xylulose 5-phosphate → H+ + pyridoxine 5'-phosphate + phosphate + 2 H2O  (cytosol)
   Genes: x(425)